A KEGG organism pathway
Organism: Vibrio rotiferianus (Prokaryotes > Bacteria > other Gammaproteobacteria > Vibrio) (part 1 of 9)
Genes are placed on KEGG's reference pathway by orthology. The organism may not use every step.

## Reaction sequence 1
Step 1: Acetyl-[acyl-carrier protein] + Malonyl-[acyl-carrier protein] <=> Acetoacetyl-[acp]. Acetyl-[acyl-carrier protein] + Malonyl-[acyl-carrier protein] <=> Acetoacetyl-[acp] + CO2 + Acyl-carrier protein (R04355, EC 2.3.1.179, 2.3.1.41). Catalysed by 3-oxoacyl-[acyl-carrier-protein] synthase I: BSZ04_12550; 3-oxoacyl-[acyl-carrier-protein] synthase II: BSZ04_13225.
Step 2: Acetoacetyl-[acp] <=> (3R)-3-Hydroxybutanoyl-[acyl-carrier protein]. (3R)-3-Hydroxybutanoyl-[acyl-carrier protein] + NADP+ <=> Acetoacetyl-[acp] + NADPH + H+ (R04533, EC 1.1.1.100). Catalysed by 3-oxoacyl-[acyl-carrier protein] reductase: fabG (BSZ04_01125), BSZ04_06310, fabG (BSZ04_13215).
Step 3: (3R)-3-Hydroxybutanoyl-[acyl-carrier protein] <=> But-2-enoyl-[acyl-carrier protein]. (3R)-3-Hydroxybutanoyl-[acyl-carrier protein] <=> But-2-enoyl-[acyl-carrier protein] + H2O (R04428, EC 4.2.1.59). Catalysed by 3-hydroxyacyl-[acyl-carrier protein] dehydratase / trans-2-decenoyl-[acyl-carrier protein] isomerase: BSZ04_15855; 3-hydroxyacyl-[acyl-carrier-protein] dehydratase: BSZ04_11975.
Step 4: But-2-enoyl-[acyl-carrier protein] <=> Butyryl-[acp]. Butyryl-[acp] + NAD+ <=> But-2-enoyl-[acyl-carrier protein] + NADH + H+ (R04429, EC 1.3.1.9). Catalysed by enoyl-[acyl-carrier protein] reductase / trans-2-enoyl-CoA reductase (NAD+): BSZ04_08480, BSZ04_13985.
Step 5: Butyryl-[acp] + Malonyl-[acyl-carrier protein] <=> 3-Oxohexanoyl-[acp]. Butyryl-[acp] + Malonyl-[acyl-carrier protein] <=> 3-Oxohexanoyl-[acp] + CO2 + Acyl-carrier protein (R04952, EC 2.3.1.179, 2.3.1.41). Catalysed by 3-oxoacyl-[acyl-carrier-protein] synthase I: BSZ04_12550; 3-oxoacyl-[acyl-carrier-protein] synthase II: BSZ04_13225.
Step 6: 3-Oxohexanoyl-[acp] <=> (3R)-3-Hydroxyhexanoyl-[acyl-carrier protein]. (3R)-3-Hydroxyhexanoyl-[acyl-carrier protein] + NADP+ <=> 3-Oxohexanoyl-[acp] + NADPH + H+ (R04953, EC 1.1.1.100). Catalysed by 3-oxoacyl-[acyl-carrier protein] reductase: fabG, BSZ04_06310.
Step 7: (3R)-3-Hydroxyhexanoyl-[acyl-carrier protein] <=> trans-Hex-2-enoyl-[acp]. (3R)-3-Hydroxyhexanoyl-[acyl-carrier protein] <=> trans-Hex-2-enoyl-[acp] + H2O (R04954, EC 4.2.1.59). Catalysed by 3-hydroxyacyl-[acyl-carrier protein] dehydratase / trans-2-decenoyl-[acyl-carrier protein] isomerase: BSZ04_15855; 3-hydroxyacyl-[acyl-carrier-protein] dehydratase: BSZ04_11975.
Step 8: trans-Hex-2-enoyl-[acp] <=> Hexanoyl-[acp]. Hexanoyl-[acp] + NAD+ <=> trans-Hex-2-enoyl-[acp] + NADH + H+ (R04955, EC 1.3.1.9). Catalysed by enoyl-[acyl-carrier protein] reductase / trans-2-enoyl-CoA reductase (NAD+): BSZ04_08480, BSZ04_13985.
Step 9: Hexanoyl-[acp] + Malonyl-[acyl-carrier protein] <=> 3-Oxooctanoyl-[acp]. Hexanoyl-[acp] + Malonyl-[acyl-carrier protein] <=> 3-Oxooctanoyl-[acp] + CO2 + Acyl-carrier protein (R04957, EC 2.3.1.179, 2.3.1.41). Catalysed by 3-oxoacyl-[acyl-carrier-protein] synthase I: BSZ04_12550; 3-oxoacyl-[acyl-carrier-protein] synthase II: BSZ04_13225.
Step 10: 3-Oxooctanoyl-[acp] <=> (3R)-3-Hydroxyoctanoyl-[acyl-carrier protein]. (3R)-3-Hydroxyoctanoyl-[acyl-carrier protein] + NADP+ <=> 3-Oxooctanoyl-[acp] + NADPH + H+ (R04536, EC 1.1.1.100). Catalysed by 3-oxoacyl-[acyl-carrier protein] reductase: fabG, BSZ04_06310.
Step 11: (3R)-3-Hydroxyoctanoyl-[acyl-carrier protein] <=> trans-Oct-2-enoyl-[acp]. (3R)-3-Hydroxyoctanoyl-[acyl-carrier protein] <=> trans-Oct-2-enoyl-[acp] + H2O (R04537, EC 4.2.1.59). Catalysed by 3-hydroxyacyl-[acyl-carrier protein] dehydratase / trans-2-decenoyl-[acyl-carrier protein] isomerase: BSZ04_15855; 3-hydroxyacyl-[acyl-carrier-protein] dehydratase: BSZ04_11975.
Step 12: trans-Oct-2-enoyl-[acp] <=> Octanoyl-[acp]. Octanoyl-[acp] + NAD+ <=> trans-Oct-2-enoyl-[acp] + NADH + H+ (R04958, EC 1.3.1.9). Catalysed by enoyl-[acyl-carrier protein] reductase / trans-2-enoyl-CoA reductase (NAD+): BSZ04_08480, BSZ04_13985.
Step 13: Octanoyl-[acp] + Malonyl-[acyl-carrier protein] <=> 3-Oxodecanoyl-[acp]. Octanoyl-[acp] + Malonyl-[acyl-carrier protein] <=> 3-Oxodecanoyl-[acp] + CO2 + Acyl-carrier protein (R04960, EC 2.3.1.179, 2.3.1.41). Catalysed by 3-oxoacyl-[acyl-carrier-protein] synthase I: BSZ04_12550; 3-oxoacyl-[acyl-carrier-protein] synthase II: BSZ04_13225.
Step 14: 3-Oxodecanoyl-[acp] <=> (3R)-3-Hydroxydecanoyl-[acyl-carrier protein]. (3R)-3-Hydroxydecanoyl-[acyl-carrier protein] + NADP+ <=> 3-Oxodecanoyl-[acp] + NADPH (R04534, EC 1.1.1.100). Catalysed by 3-oxoacyl-[acyl-carrier protein] reductase: fabG, BSZ04_06310.
Step 15: (3R)-3-Hydroxydecanoyl-[acyl-carrier protein] <=> trans-Dec-2-enoyl-[acp]. (3R)-3-Hydroxydecanoyl-[acyl-carrier protein] <=> trans-Dec-2-enoyl-[acp] + H2O (R04535, EC 4.2.1.59). Catalysed by 3-hydroxyacyl-[acyl-carrier protein] dehydratase / trans-2-decenoyl-[acyl-carrier protein] isomerase: BSZ04_15855; 3-hydroxyacyl-[acyl-carrier-protein] dehydratase: BSZ04_11975.
Step 16: trans-Dec-2-enoyl-[acp] <=> Decanoyl-[acp]. Decanoyl-[acp] + NAD+ <=> trans-Dec-2-enoyl-[acp] + NADH + H+ (R04961, EC 1.3.1.9). Catalysed by enoyl-[acyl-carrier protein] reductase / trans-2-enoyl-CoA reductase (NAD+): BSZ04_08480, BSZ04_13985.
Step 17: Decanoyl-[acp] + Malonyl-[acyl-carrier protein] <=> 3-Oxododecanoyl-[acp]. Decanoyl-[acp] + Malonyl-[acyl-carrier protein] <=> 3-Oxododecanoyl-[acp] + CO2 + Acyl-carrier protein (R04963, EC 2.3.1.179, 2.3.1.41). Catalysed by 3-oxoacyl-[acyl-carrier-protein] synthase I: BSZ04_12550; 3-oxoacyl-[acyl-carrier-protein] synthase II: BSZ04_13225.
Step 18: 3-Oxododecanoyl-[acp] <=> (3R)-3-Hydroxydodecanoyl-[acyl-carrier protein]. (3R)-3-Hydroxydodecanoyl-[acyl-carrier protein] + NADP+ <=> 3-Oxododecanoyl-[acp] + NADPH + H+ (R04964, EC 1.1.1.100). Catalysed by 3-oxoacyl-[acyl-carrier protein] reductase: fabG, BSZ04_06310.
Step 19: (3R)-3-Hydroxydodecanoyl-[acyl-carrier protein] <=> trans-Dodec-2-enoyl-[acp]. (3R)-3-Hydroxydodecanoyl-[acyl-carrier protein] <=> trans-Dodec-2-enoyl-[acp] + H2O (R04965, EC 4.2.1.59). Catalysed by 3-hydroxyacyl-[acyl-carrier protein] dehydratase / trans-2-decenoyl-[acyl-carrier protein] isomerase: BSZ04_15855; 3-hydroxyacyl-[acyl-carrier-protein] dehydratase: BSZ04_11975.
Step 20: trans-Dodec-2-enoyl-[acp] <=> Dodecanoyl-[acyl-carrier protein]. Dodecanoyl-[acyl-carrier protein] + NAD+ <=> trans-Dodec-2-enoyl-[acp] + NADH + H+ (R04724, EC 1.3.1.9). Catalysed by enoyl-[acyl-carrier protein] reductase / trans-2-enoyl-CoA reductase (NAD+): BSZ04_08480, BSZ04_13985.
Step 21: Dodecanoyl-[acyl-carrier protein] + Malonyl-[acyl-carrier protein] <=> 3-Oxotetradecanoyl-[acp]. Dodecanoyl-[acyl-carrier protein] + Malonyl-[acyl-carrier protein] <=> 3-Oxotetradecanoyl-[acp] + CO2 + Acyl-carrier protein (R04726, EC 2.3.1.179, 2.3.1.41). Catalysed by 3-oxoacyl-[acyl-carrier-protein] synthase I: BSZ04_12550; 3-oxoacyl-[acyl-carrier-protein] synthase II: BSZ04_13225.
Step 22: 3-Oxotetradecanoyl-[acp] <=> (3R)-3-Hydroxytetradecanoyl-[acyl-carrier protein]. (3R)-3-Hydroxytetradecanoyl-[acyl-carrier protein] + NADP+ <=> 3-Oxotetradecanoyl-[acp] + NADPH + H+ (R04566, EC 1.1.1.100). Catalysed by 3-oxoacyl-[acyl-carrier protein] reductase: fabG, BSZ04_06310.
Step 23: (3R)-3-Hydroxytetradecanoyl-[acyl-carrier protein] <=> trans-Tetradec-2-enoyl-[acp]. (3R)-3-Hydroxytetradecanoyl-[acyl-carrier protein] <=> trans-Tetradec-2-enoyl-[acp] + H2O (R04568, EC 4.2.1.59). Catalysed by 3-hydroxyacyl-[acyl-carrier protein] dehydratase / trans-2-decenoyl-[acyl-carrier protein] isomerase: BSZ04_15855; 3-hydroxyacyl-[acyl-carrier-protein] dehydratase: BSZ04_11975.
Step 24: trans-Tetradec-2-enoyl-[acp] <=> Tetradecanoyl-[acp]. Tetradecanoyl-[acp] + NAD+ <=> trans-Tetradec-2-enoyl-[acp] + NADH + H+ (R04966, EC 1.3.1.9). Catalysed by enoyl-[acyl-carrier protein] reductase / trans-2-enoyl-CoA reductase (NAD+): BSZ04_08480, BSZ04_13985.
Step 25: Tetradecanoyl-[acp] + Malonyl-[acyl-carrier protein] <=> 3-Oxohexadecanoyl-[acp]. Tetradecanoyl-[acp] + Malonyl-[acyl-carrier protein] <=> 3-Oxohexadecanoyl-[acp] + CO2 + Acyl-carrier protein (R04968, EC 2.3.1.179, 2.3.1.41). Catalysed by 3-oxoacyl-[acyl-carrier-protein] synthase I: BSZ04_12550; 3-oxoacyl-[acyl-carrier-protein] synthase II: BSZ04_13225.
Step 26: 3-Oxohexadecanoyl-[acp] <=> (3R)-3-Hydroxypalmitoyl-[acyl-carrier protein]. (3R)-3-Hydroxypalmitoyl-[acyl-carrier protein] + NADP+ <=> 3-Oxohexadecanoyl-[acp] + NADPH + H+ (R04543, EC 1.1.1.100). Catalysed by 3-oxoacyl-[acyl-carrier protein] reductase: fabG, BSZ04_06310.
Step 27: (3R)-3-Hydroxypalmitoyl-[acyl-carrier protein] <=> trans-Hexadec-2-enoyl-[acp]. (3R)-3-Hydroxypalmitoyl-[acyl-carrier protein] <=> trans-Hexadec-2-enoyl-[acp] + H2O (R04544, EC 4.2.1.59). Catalysed by 3-hydroxyacyl-[acyl-carrier protein] dehydratase / trans-2-decenoyl-[acyl-carrier protein] isomerase: BSZ04_15855; 3-hydroxyacyl-[acyl-carrier-protein] dehydratase: BSZ04_11975.
Step 28: trans-Hexadec-2-enoyl-[acp] <=> Hexadecanoyl-[acp]. Hexadecanoyl-[acp] + NAD+ <=> trans-Hexadec-2-enoyl-[acp] + NADH + H+ (R04969, EC 1.3.1.9). Catalysed by enoyl-[acyl-carrier protein] reductase / trans-2-enoyl-CoA reductase (NAD+): BSZ04_08480, BSZ04_13985.

## Reaction sequence 2 (genes listed for only part of it)
Step 1: Palmitoyl-CoA <=> trans-Hexadec-2-enoyl-CoA. Palmitoyl-CoA + FAD <=> trans-Hexadec-2-enoyl-CoA + FADH2 (R01279, EC 1.3.99.-). Catalysed by acyl-CoA dehydrogenase: fadE (BSZ04_12070), BSZ04_13980.
Step 2: trans-Hexadec-2-enoyl-CoA <=> (S)-3-Hydroxyhexadecanoyl-CoA. (S)-3-Hydroxyhexadecanoyl-CoA <=> trans-Hexadec-2-enoyl-CoA + H2O (R04738, EC 4.2.1.17). Catalysed by 3-hydroxyacyl-CoA dehydrogenase / enoyl-CoA hydratase / 3-hydroxybutyryl-CoA epimerase: BSZ04_12480; 3-hydroxyacyl-CoA dehydrogenase / enoyl-CoA hydratase / 3-hydroxybutyryl-CoA epimerase / enoyl-CoA isomerase: BSZ04_23150.
Step 3: (S)-3-Hydroxyhexadecanoyl-CoA <=> 3-Oxopalmitoyl-CoA. (S)-3-Hydroxyhexadecanoyl-CoA + NAD+ <=> 3-Oxopalmitoyl-CoA + NADH + H+ (R04737, EC 1.1.1.35). Catalysed by 3-hydroxyacyl-CoA dehydrogenase / enoyl-CoA hydratase / 3-hydroxybutyryl-CoA epimerase: BSZ04_12480; 3-hydroxyacyl-CoA dehydrogenase / enoyl-CoA hydratase / 3-hydroxybutyryl-CoA epimerase / enoyl-CoA isomerase: BSZ04_23150.
Step 4: 3-Oxopalmitoyl-CoA <=> Tetradecanoyl-CoA + Acetyl-CoA. Tetradecanoyl-CoA + Acetyl-CoA <=> CoA + 3-Oxopalmitoyl-CoA (R03991, EC 2.3.1.16). Catalysed by acetyl-CoA acyltransferase: BSZ04_12475, fadA (BSZ04_23155).
Step 5: Tetradecanoyl-CoA <=> trans-Tetradec-2-enoyl-CoA. Tetradecanoyl-CoA + FAD <=> trans-Tetradec-2-enoyl-CoA + FADH2 (R03990, EC 1.3.99.-). Catalysed by acyl-CoA dehydrogenase: fadE, BSZ04_13980.
Step 6: trans-Tetradec-2-enoyl-CoA <=> (S)-3-Hydroxytetradecanoyl-CoA. (S)-3-Hydroxytetradecanoyl-CoA <=> trans-Tetradec-2-enoyl-CoA + H2O (R04740, EC 4.2.1.17). Catalysed by 3-hydroxyacyl-CoA dehydrogenase / enoyl-CoA hydratase / 3-hydroxybutyryl-CoA epimerase: BSZ04_12480; 3-hydroxyacyl-CoA dehydrogenase / enoyl-CoA hydratase / 3-hydroxybutyryl-CoA epimerase / enoyl-CoA isomerase: BSZ04_23150.
Step 7: (S)-3-Hydroxytetradecanoyl-CoA <=> 3-Oxotetradecanoyl-CoA. (S)-3-Hydroxytetradecanoyl-CoA + NAD+ <=> 3-Oxotetradecanoyl-CoA + NADH (R04739, EC 1.1.1.35). Catalysed by 3-hydroxyacyl-CoA dehydrogenase / enoyl-CoA hydratase / 3-hydroxybutyryl-CoA epimerase: BSZ04_12480; 3-hydroxyacyl-CoA dehydrogenase / enoyl-CoA hydratase / 3-hydroxybutyryl-CoA epimerase / enoyl-CoA isomerase: BSZ04_23150.
Step 8: 3-Oxotetradecanoyl-CoA <=> Lauroyl-CoA + Acetyl-CoA. Lauroyl-CoA + Acetyl-CoA <=> CoA + 3-Oxotetradecanoyl-CoA (R03858, EC 2.3.1.16). Catalysed by acetyl-CoA acyltransferase: BSZ04_12475, fadA.
Step 9: Lauroyl-CoA <=> 2-trans-Dodecenoyl-CoA. Lauroyl-CoA + FAD <=> 2-trans-Dodecenoyl-CoA + FADH2 (R03857, EC 1.3.99.-). Catalysed by acyl-CoA dehydrogenase: fadE, BSZ04_13980.
Step 10: 2-trans-Dodecenoyl-CoA <=> (S)-3-Hydroxydodecanoyl-CoA. (S)-3-Hydroxydodecanoyl-CoA <=> 2-trans-Dodecenoyl-CoA + H2O (R04170, EC 4.2.1.17). Catalysed by 3-hydroxyacyl-CoA dehydrogenase / enoyl-CoA hydratase / 3-hydroxybutyryl-CoA epimerase: BSZ04_12480; 3-hydroxyacyl-CoA dehydrogenase / enoyl-CoA hydratase / 3-hydroxybutyryl-CoA epimerase / enoyl-CoA isomerase: BSZ04_23150.
Step 11: (S)-3-Hydroxydodecanoyl-CoA <=> 3-Oxododecanoyl-CoA. (S)-3-Hydroxydodecanoyl-CoA + NAD+ <=> 3-Oxododecanoyl-CoA + NADH + H+ (R04741, EC 1.1.1.35). Catalysed by 3-hydroxyacyl-CoA dehydrogenase / enoyl-CoA hydratase / 3-hydroxybutyryl-CoA epimerase: BSZ04_12480; 3-hydroxyacyl-CoA dehydrogenase / enoyl-CoA hydratase / 3-hydroxybutyryl-CoA epimerase / enoyl-CoA isomerase: BSZ04_23150.
Step 12: 3-Oxododecanoyl-CoA <=> Decanoyl-CoA + Acetyl-CoA. Decanoyl-CoA + Acetyl-CoA <=> CoA + 3-Oxododecanoyl-CoA (R04742, EC 2.3.1.16). Catalysed by acetyl-CoA acyltransferase: BSZ04_12475, fadA.
Step 13: Decanoyl-CoA <=> trans-Dec-2-enoyl-CoA. Decanoyl-CoA + FAD <=> trans-Dec-2-enoyl-CoA + FADH2 (R04754, EC 1.3.99.-). Catalysed by acyl-CoA dehydrogenase: fadE, BSZ04_13980.
Step 14: trans-Dec-2-enoyl-CoA <=> (S)-Hydroxydecanoyl-CoA. (S)-Hydroxydecanoyl-CoA <=> trans-Dec-2-enoyl-CoA + H2O (R04744, EC 4.2.1.17). Catalysed by 3-hydroxyacyl-CoA dehydrogenase / enoyl-CoA hydratase / 3-hydroxybutyryl-CoA epimerase: BSZ04_12480; 3-hydroxyacyl-CoA dehydrogenase / enoyl-CoA hydratase / 3-hydroxybutyryl-CoA epimerase / enoyl-CoA isomerase: BSZ04_23150.
Step 15: (S)-Hydroxydecanoyl-CoA <=> 3-Oxodecanoyl-CoA. Reaction R04743. No gene is listed for this step.
Step 16: 3-Oxodecanoyl-CoA <=> Octanoyl-CoA + Acetyl-CoA. Octanoyl-CoA + Acetyl-CoA <=> CoA + 3-Oxodecanoyl-CoA (R03778, EC 2.3.1.16). Catalysed by acetyl-CoA acyltransferase: BSZ04_12475, fadA.
Step 17: Octanoyl-CoA <=> trans-Oct-2-enoyl-CoA. Octanoyl-CoA + FAD <=> trans-Oct-2-enoyl-CoA + FADH2 (R03777, EC 1.3.99.-). Catalysed by acyl-CoA dehydrogenase: fadE, BSZ04_13980.
Step 18: trans-Oct-2-enoyl-CoA <=> (S)-3-Hydroxyoctanoyl-CoA. (S)-3-Hydroxyoctanoyl-CoA <=> trans-Oct-2-enoyl-CoA + H2O (R04746, EC 4.2.1.17). Catalysed by 3-hydroxyacyl-CoA dehydrogenase / enoyl-CoA hydratase / 3-hydroxybutyryl-CoA epimerase: BSZ04_12480; 3-hydroxyacyl-CoA dehydrogenase / enoyl-CoA hydratase / 3-hydroxybutyryl-CoA epimerase / enoyl-CoA isomerase: BSZ04_23150.
Step 19: (S)-3-Hydroxyoctanoyl-CoA <=> 3-Oxooctanoyl-CoA. (S)-3-Hydroxyoctanoyl-CoA + NAD+ <=> 3-Oxooctanoyl-CoA + NADH + H+ (R04745, EC 1.1.1.35). Catalysed by 3-hydroxyacyl-CoA dehydrogenase / enoyl-CoA hydratase / 3-hydroxybutyryl-CoA epimerase: BSZ04_12480; 3-hydroxyacyl-CoA dehydrogenase / enoyl-CoA hydratase / 3-hydroxybutyryl-CoA epimerase / enoyl-CoA isomerase: BSZ04_23150.
Step 20: 3-Oxooctanoyl-CoA <=> Hexanoyl-CoA + Acetyl-CoA. Hexanoyl-CoA + Acetyl-CoA <=> CoA + 3-Oxooctanoyl-CoA (R04747, EC 2.3.1.16). Catalysed by acetyl-CoA acyltransferase: BSZ04_12475, fadA.
Step 21: Hexanoyl-CoA <=> trans-Hex-2-enoyl-CoA. Hexanoyl-CoA + FAD <=> trans-Hex-2-enoyl-CoA + FADH2 (R04751, EC 1.3.99.-). Catalysed by acyl-CoA dehydrogenase: fadE, BSZ04_13980.
Step 22: trans-Hex-2-enoyl-CoA <=> (S)-Hydroxyhexanoyl-CoA. (S)-Hydroxyhexanoyl-CoA <=> trans-Hex-2-enoyl-CoA + H2O (R04749, EC 4.2.1.17). Catalysed by 3-hydroxyacyl-CoA dehydrogenase / enoyl-CoA hydratase / 3-hydroxybutyryl-CoA epimerase: BSZ04_12480; 3-hydroxyacyl-CoA dehydrogenase / enoyl-CoA hydratase / 3-hydroxybutyryl-CoA epimerase / enoyl-CoA isomerase: BSZ04_23150.
Step 23: (S)-Hydroxyhexanoyl-CoA <=> 3-Oxohexanoyl-CoA. (S)-Hydroxyhexanoyl-CoA + NAD+ <=> 3-Oxohexanoyl-CoA + NADH + H+ (R04748, EC 1.1.1.35). Catalysed by 3-hydroxyacyl-CoA dehydrogenase / enoyl-CoA hydratase / 3-hydroxybutyryl-CoA epimerase: BSZ04_12480; 3-hydroxyacyl-CoA dehydrogenase / enoyl-CoA hydratase / 3-hydroxybutyryl-CoA epimerase / enoyl-CoA isomerase: BSZ04_23150.
Step 24: 3-Oxohexanoyl-CoA <=> Butanoyl-CoA + Acetyl-CoA. Acetyl-CoA + Butanoyl-CoA <=> CoA + 3-Oxohexanoyl-CoA (R01177, EC 2.3.1.16, 2.3.1.9). Catalysed by acetyl-CoA C-acetyltransferase: BSZ04_01155, BSZ04_01700; acetyl-CoA acyltransferase: BSZ04_12475, fadA.
Step 25: Butanoyl-CoA <=> Crotonoyl-CoA. Butanoyl-CoA + FAD <=> FADH2 + Crotonoyl-CoA (R01175, EC 1.3.99.-). Catalysed by acyl-CoA dehydrogenase: fadE, BSZ04_13980.
Step 26: Crotonoyl-CoA <=> (S)-3-Hydroxybutanoyl-CoA. (S)-3-Hydroxybutanoyl-CoA <=> Crotonoyl-CoA + H2O (R03026, EC 4.2.1.17). Catalysed by 3-hydroxyacyl-CoA dehydrogenase / enoyl-CoA hydratase / 3-hydroxybutyryl-CoA epimerase: BSZ04_12480; 3-hydroxyacyl-CoA dehydrogenase / enoyl-CoA hydratase / 3-hydroxybutyryl-CoA epimerase / enoyl-CoA isomerase: BSZ04_23150.
Step 27: (S)-3-Hydroxybutanoyl-CoA <=> Acetoacetyl-CoA. (S)-3-Hydroxybutanoyl-CoA + NAD+ <=> Acetoacetyl-CoA + NADH + H+ (R01975, EC 1.1.1.35). Catalysed by 3-hydroxyacyl-CoA dehydrogenase / enoyl-CoA hydratase / 3-hydroxybutyryl-CoA epimerase: BSZ04_12480; 3-hydroxyacyl-CoA dehydrogenase / enoyl-CoA hydratase / 3-hydroxybutyryl-CoA epimerase / enoyl-CoA isomerase: BSZ04_23150.
Step 28: Acetoacetyl-CoA <=> Acetyl-CoA. 2 Acetyl-CoA <=> CoA + Acetoacetyl-CoA (R00238, EC 2.3.1.16, 2.3.1.9). Catalysed by acetyl-CoA C-acetyltransferase: BSZ04_01155, BSZ04_01700; acetyl-CoA acyltransferase: BSZ04_12475, fadA.

## Reaction sequence 3 (genes listed for only part of it)
Step 1: GTP <=> Formamidopyrimidine nucleoside triphosphate. GTP + H2O <=> Formamidopyrimidine nucleoside triphosphate (R00428, EC 3.5.4.16). Catalysed by GTP cyclohydrolase IA: BSZ04_07200.
Step 2: Formamidopyrimidine nucleoside triphosphate <=> 2,5-Diaminopyrimidine nucleoside triphosphate. Formamidopyrimidine nucleoside triphosphate + H2O <=> 2,5-Diaminopyrimidine nucleoside triphosphate + Formate (R05046, EC 3.5.4.16). Catalysed by GTP cyclohydrolase IA: BSZ04_07200.
Step 3: 2,5-Diaminopyrimidine nucleoside triphosphate <=> 2,5-Diamino-6-(5'-triphosphoryl-3',4'-trihydroxy-2'-oxopentyl)-amino-4-oxopyrimidine (R05048, EC 3.5.4.16). Catalysed by GTP cyclohydrolase IA: BSZ04_07200.
Step 4: 2,5-Diamino-6-(5'-triphosphoryl-3',4'-trihydroxy-2'-oxopentyl)-amino-4-oxopyrimidine <=> 7,8-Dihydroneopterin 3'-triphosphate. 7,8-Dihydroneopterin 3'-triphosphate + H2O <=> 2,5-Diamino-6-(5'-triphosphoryl-3',4'-trihydroxy-2'-oxopentyl)-amino-4-oxopyrimidine (R04639, EC 3.5.4.16). Catalysed by GTP cyclohydrolase IA: BSZ04_07200.
Step 5: 7,8-Dihydroneopterin 3'-triphosphate <=> Dihydroneopterin phosphate. 7,8-Dihydroneopterin 3'-triphosphate + H2O <=> Dihydroneopterin phosphate + Diphosphate (R04638, EC 3.6.1.67). Catalysed by dihydroneopterin triphosphate diphosphatase: BSZ04_00400.
Step 6: Dihydroneopterin phosphate <=> 7,8-Dihydroneopterin. Reaction R04621. No gene is listed for this step.
  Alternative to steps 5-6: 7,8-Dihydroneopterin 3'-triphosphate <=> 7,8-Dihydroneopterin. 7,8-Dihydroneopterin 3'-triphosphate + 3 H2O <=> 7,8-Dihydroneopterin + 3 Orthophosphate (R04620, EC 3.1.3.1). Catalysed by alkaline phosphatase: BSZ04_07620, BSZ04_12700; alkaline phosphatase D: BSZ04_14150.
Step 7: 7,8-Dihydroneopterin <=> 6-(Hydroxymethyl)-7,8-dihydropterin. 7,8-Dihydroneopterin <=> Glycolaldehyde + 6-(Hydroxymethyl)-7,8-dihydropterin (R03504, EC 4.1.2.25). Catalysed by 7,8-dihydroneopterin aldolase/epimerase/oxygenase: BSZ04_21415.
Step 8: 6-(Hydroxymethyl)-7,8-dihydropterin <=> 6-Hydroxymethyl-7,8-dihydropterin diphosphate. ATP + 6-(Hydroxymethyl)-7,8-dihydropterin <=> AMP + 6-Hydroxymethyl-7,8-dihydropterin diphosphate (R03503, EC 2.7.6.3). Catalysed by 2-amino-4-hydroxy-6-hydroxymethyldihydropteridine diphosphokinase: BSZ04_10980, BSZ04_21410.
Step 9: From the product of step 7: 6-(Hydroxymethyl)-7,8-dihydropterin <=> Dihydropteroate. 6-(Hydroxymethyl)-7,8-dihydropterin + 4-Aminobenzoate <=> Dihydropteroate + H2O (R03066, EC 2.5.1.15). Catalysed by dihydropteroate synthase: BSZ04_11185.
Step 10: From the product of step 8: 6-Hydroxymethyl-7,8-dihydropterin diphosphate <=> Dihydropteroate. 6-Hydroxymethyl-7,8-dihydropterin diphosphate + 4-Aminobenzoate <=> Diphosphate + Dihydropteroate (R03067, EC 2.5.1.15). Catalysed by dihydropteroate synthase: BSZ04_11185.
Step 11: Dihydropteroate <=> Dihydrofolate. ATP + Dihydropteroate + L-Glutamate <=> ADP + Orthophosphate + Dihydrofolate (R02237, EC 6.3.2.12, 6.3.2.17). Catalysed by dihydrofolate synthase / folylpolyglutamate synthase: BSZ04_12585.
Step 12: Dihydrofolate <=> Tetrahydrofolate. Tetrahydrofolate + NAD+ <=> Dihydrofolate + NADH + H+ (R00936, EC 1.5.1.3). Catalysed by dihydrofolate reductase: BSZ04_21610. Alternatively: Tetrahydrofolate + NADP+ <=> Dihydrofolate + NADPH + H+ (R00939, EC 1.5.1.3). Catalysed by dihydrofolate reductase: BSZ04_21610.

## Reaction sequence 4
Step 1: 5-Phospho-alpha-D-ribose 1-diphosphate + L-Glutamine <=> 5-Phosphoribosylamine. 5-Phosphoribosylamine + Diphosphate + L-Glutamate <=> L-Glutamine + 5-Phospho-alpha-D-ribose 1-diphosphate + H2O (R01072, EC 2.4.2.14). Catalysed by amidophosphoribosyltransferase: BSZ04_12600.
Step 2: 5-Phosphoribosylamine <=> 5'-Phosphoribosylglycinamide. ATP + 5-Phosphoribosylamine + Glycine <=> ADP + Orthophosphate + 5'-Phosphoribosylglycinamide (R04144, EC 6.3.4.13). Catalysed by phosphoribosylamine---glycine ligase: BSZ04_24335.
Step 3: 5'-Phosphoribosylglycinamide <=> 5'-Phosphoribosyl-N-formylglycinamide. 10-Formyltetrahydrofolate + 5'-Phosphoribosylglycinamide <=> Tetrahydrofolate + 5'-Phosphoribosyl-N-formylglycinamide (R04325, EC 2.1.2.2). Catalysed by phosphoribosylglycinamide formyltransferase 1: BSZ04_12085. Alternatively: Formate + ATP + 5'-Phosphoribosylglycinamide <=> ADP + Orthophosphate + 5'-Phosphoribosyl-N-formylglycinamide (R06974, EC 6.3.1.21). Catalysed by phosphoribosylglycinamide formyltransferase 2: BSZ04_14375.
Step 4: 5'-Phosphoribosyl-N-formylglycinamide <=> 2-(Formamido)-N1-(5'-phosphoribosyl)acetamidine. ATP + 5'-Phosphoribosyl-N-formylglycinamide + L-Glutamine + H2O <=> ADP + Orthophosphate + 2-(Formamido)-N1-(5'-phosphoribosyl)acetamidine + L-Glutamate (R04463, EC 6.3.5.3). Catalysed by phosphoribosylformylglycinamidine synthase: BSZ04_20175.
Step 5: 2-(Formamido)-N1-(5'-phosphoribosyl)acetamidine <=> Aminoimidazole ribotide. ATP + 2-(Formamido)-N1-(5'-phosphoribosyl)acetamidine <=> ADP + Orthophosphate + Aminoimidazole ribotide (R04208, EC 6.3.3.1). Catalysed by phosphoribosylformylglycinamidine cyclo-ligase: BSZ04_12090.
Step 6: Aminoimidazole ribotide <=> 5-Carboxyamino-1-(5-phospho-D-ribosyl)imidazole. ATP + Aminoimidazole ribotide + HCO3- <=> ADP + Orthophosphate + 5-Carboxyamino-1-(5-phospho-D-ribosyl)imidazole (R07404, EC 6.3.4.18). Catalysed by 5-(carboxyamino)imidazole ribonucleotide synthase: BSZ04_23570.
Step 7: 5-Carboxyamino-1-(5-phospho-D-ribosyl)imidazole <=> 1-(5-Phospho-D-ribosyl)-5-amino-4-imidazolecarboxylate (R07405, EC 5.4.99.18). Catalysed by 5-(carboxyamino)imidazole ribonucleotide mutase: BSZ04_23575.
Step 8: 1-(5-Phospho-D-ribosyl)-5-amino-4-imidazolecarboxylate <=> 1-(5'-Phosphoribosyl)-5-amino-4-(N-succinocarboxamide)-imidazole. ATP + 1-(5-Phospho-D-ribosyl)-5-amino-4-imidazolecarboxylate + L-Aspartate <=> ADP + Orthophosphate + 1-(5'-Phosphoribosyl)-5-amino-4-(N-succinocarboxamide)-imidazole (R04591, EC 6.3.2.6). Catalysed by phosphoribosylaminoimidazole-succinocarboxamide synthase: BSZ04_14155.
Step 9: 1-(5'-Phosphoribosyl)-5-amino-4-(N-succinocarboxamide)-imidazole <=> 1-(5'-Phosphoribosyl)-5-amino-4-imidazolecarboxamide. 1-(5'-Phosphoribosyl)-5-amino-4-(N-succinocarboxamide)-imidazole <=> Fumarate + 1-(5'-Phosphoribosyl)-5-amino-4-imidazolecarboxamide (R04559, EC 4.3.2.2). Catalysed by adenylosuccinate lyase: BSZ04_13490.
Step 10: 1-(5'-Phosphoribosyl)-5-amino-4-imidazolecarboxamide <=> 1-(5'-Phosphoribosyl)-5-formamido-4-imidazolecarboxamide. 10-Formyltetrahydrofolate + 1-(5'-Phosphoribosyl)-5-amino-4-imidazolecarboxamide <=> Tetrahydrofolate + 1-(5'-Phosphoribosyl)-5-formamido-4-imidazolecarboxamide (R04560, EC 2.1.2.3). Catalysed by phosphoribosylaminoimidazolecarboxamide formyltransferase / IMP cyclohydrolase: BSZ04_24340.
Step 11: 1-(5'-Phosphoribosyl)-5-formamido-4-imidazolecarboxamide <=> IMP. IMP + H2O <=> 1-(5'-Phosphoribosyl)-5-formamido-4-imidazolecarboxamide (R01127, EC 3.5.4.10). Catalysed by phosphoribosylaminoimidazolecarboxamide formyltransferase / IMP cyclohydrolase: BSZ04_24340.

## Reaction sequence 5
Step 1: beta-D-Glucose 6-phosphate <=> D-Glucono-1,5-lactone 6-phosphate. beta-D-Glucose 6-phosphate + NADP+ <=> D-Glucono-1,5-lactone 6-phosphate + NADPH + H+ (R02736, EC 1.1.1.363, 1.1.1.49). Catalysed by glucose-6-phosphate 1-dehydrogenase: BSZ04_15425. Alternatively: beta-D-Glucose 6-phosphate + NAD+ <=> D-Glucono-1,5-lactone 6-phosphate + NADH + H+ (R10907, EC 1.1.1.363). Catalysed by glucose-6-phosphate 1-dehydrogenase: BSZ04_15425.
Step 2: D-Glucono-1,5-lactone 6-phosphate <=> 6-Phospho-D-gluconate. D-Glucono-1,5-lactone 6-phosphate + H2O <=> 6-Phospho-D-gluconate (R02035, EC 3.1.1.31). Catalysed by 6-phosphogluconolactonase: BSZ04_15430; 6-phosphogluconolactonase: BSZ04_06620.
Step 3: 6-Phospho-D-gluconate <=> D-Ribulose 5-phosphate. 6-Phospho-D-gluconate + NADP+ <=> D-Ribulose 5-phosphate + CO2 + NADPH + H+ (R01528, EC 1.1.1.44). Catalysed by 6-phosphogluconate dehydrogenase: BSZ04_15435. Alternatively: 6-Phospho-D-gluconate + NAD+ <=> D-Ribulose 5-phosphate + CO2 + NADH + H+ (R10221, EC 1.1.1.343). Catalysed by 6-phosphogluconate dehydrogenase: BSZ04_15435.
Step 4: D-Ribulose 5-phosphate <=> D-Xylulose 5-phosphate (R01529, EC 5.1.3.1). Catalysed by ribulose-phosphate 3-epimerase: BSZ04_09650.
Step 5: From the product of step 3: D-Ribulose 5-phosphate <=> D-Ribose 5-phosphate. D-Ribose 5-phosphate <=> D-Ribulose 5-phosphate (R01056, EC 5.3.1.6). Catalysed by ribose 5-phosphate isomerase A: BSZ04_10510.
Step 6: D-Ribose 5-phosphate + D-Xylulose 5-phosphate <=> Sedoheptulose 7-phosphate + D-Glyceraldehyde 3-phosphate. Sedoheptulose 7-phosphate + D-Glyceraldehyde 3-phosphate <=> D-Ribose 5-phosphate + D-Xylulose 5-phosphate (R01641, EC 2.2.1.1). Catalysed by transketolase: BSZ04_07140, BSZ04_10455.
Step 7: Sedoheptulose 7-phosphate + D-Glyceraldehyde 3-phosphate <=> D-Erythrose 4-phosphate + D-Fructose 6-phosphate (R08575, EC 2.2.1.2). Catalysed by transaldolase: BSZ04_07145.
Step 8: D-Erythrose 4-phosphate + D-Xylulose 5-phosphate <=> D-Fructose 6-phosphate + D-Glyceraldehyde 3-phosphate. D-Fructose 6-phosphate + D-Glyceraldehyde 3-phosphate <=> D-Erythrose 4-phosphate + D-Xylulose 5-phosphate (R01067, EC 2.2.1.1). Catalysed by transketolase: BSZ04_07140, BSZ04_10455.
Step 9: D-Fructose 6-phosphate <=> alpha-D-Glucose 6-phosphate. alpha-D-Glucose 6-phosphate <=> D-Fructose 6-phosphate (R13199, EC 5.3.1.9). Catalysed by glucose-6-phosphate isomerase: BSZ04_09700.
Step 10: alpha-D-Glucose 6-phosphate <=> beta-D-Glucose 6-phosphate (R02739, EC 5.1.3.15, 5.3.1.9). Catalysed by glucose-6-phosphate 1-epimerase: BSZ04_12740; glucose-6-phosphate isomerase: BSZ04_09700.

## Reaction sequence 6
Step 1: Acetyl-CoA + Oxaloacetate <=> Citrate. Citrate + CoA <=> Acetyl-CoA + H2O + Oxaloacetate (R00351, EC 2.3.3.1, 2.3.3.5). Catalysed by citrate synthase: BSZ04_19185; 2-methylcitrate synthase: BSZ04_16120.

This pathway is Metabolic pathways - Vibrio rotiferianus.
KEGG pathway vro01100
Class: Pathway map
